AGORA 1.03 Methanomassiliicoccus luminyensis B10: Glycerophospholipid metabolism
Organism: Methanomassiliicoccus luminyensis B10
71 reactions and 9 genes.

- S-Adenosyl-L-homocysteine + H2O => Adenine + S-Ribosyl-L-homocysteine in the cytosol. S-adenosylhomocysteine nucleosidase (EC 3.2.2.9), no gene assigned.
- 14-methyl-hexa-decanoyl-ACP + CoA <=> acyl carrier protein + fa12coa,Anteiso-C17:0 CoA Anteisoheptadecanoyl-CoA in the cytosol. 14-methyl-hexa-decanoyl-ACP[acyl-carrier-protein] transferase, encoded by unknown gene.
- 2-methylbutanoyl-CoA(4-) + acyl carrier protein <=> 2-methylbutanoyl-ACP,2-methylbutyryl-ACP + CoA in the cytosol. 2-methylbutanoyl-CoA[acyl-carrier-protein] transferase, encoded by unknown gene.
- 15-methyl-hexa-decanoyl-ACP + CoA <=> acyl carrier protein + fa11coa, Iso-C17:0 CoA Isoheptadecanoyl-CoA in the cytosol. 15-methyl-hexa-decanoyl-ACP[acyl-carrier-protein] transferase, encoded by unknown gene.
- acyl carrier protein + Isovaleryl-CoA <=> 3-methylbutanoyl-ACP,isovaleryl-ACP + CoA in the cytosol. 3-methylbutanoyl-CoA[acyl-carrier-protein] transferase, encoded by unknown gene.
- CoA + Myristoyl-ACP (n-C14:0ACP) <=> acyl carrier protein + Tetradecanoyl-CoA (n-C14:0CoA) in the cytosol. tetradecanoyl-ACP[acyl-carrier-protein] transferase, encoded by unknown gene.
- 1-isoheptadecanoyl-sn-glycerol 3-phosphate (15-methyl-hexadecanoyl, iso-C17) + fa11coa, Iso-C17:0 CoA Isoheptadecanoyl-CoA => CoA + 1,2-diisoheptadecanoyl-sn-glycerol 3-phosphate (15-methyl-hexadecanoyl, iso-C17) in the cytosol. isoheptadecanoyl-1-acylglycerol-3-phosphate O-acyltransferase, encoded by unknown gene.
- CTP + H+ + 1,2-diisoheptadecanoyl-sn-glycerol 3-phosphate (15-methyl-hexadecanoyl, iso-C17) => CDP-1,2-diisoheptadecanoylglycerol (15-methyl-hexadecanoyl, iso-C17) + Diphosphate in the cytosol. isoheptadecanoyl-phosphatidate cytidylyltransferase, encoded by g.223963.CDS.1923.
- CDP-1,2-diisoheptadecanoylglycerol (15-methyl-hexadecanoyl, iso-C17) + Glycerol 3-phosphate => CMP + H+ + Phosphatidylglycerophosphate (15-methyl-hexadecanoyl, iso-C17) in the cytosol. isoheptadecanoyl-CDPdiacylglycerolsn-glycerol-3-phosphate 3-phosphatidyltransferase, encoded by g.223963.CDS.2053 or g.223963.CDS.1363.
- H2O + Phosphatidylglycerophosphate (15-methyl-hexadecanoyl, iso-C17) => Phosphatidylglycerol (15-methyl-hexadecanoyl, iso-C17) + phosphate in the cytosol. isoheptadecanoyl-Phosphatidylglycerophosphate phosphohydrolase, encoded by unknown gene.
- 2 Phosphatidylglycerol (15-methyl-hexadecanoyl, iso-C17) <=> cardiolipin (15-methyl-hexadecanoyl, iso-C17) + Glycerol in the cytosol. isoheptadecanoyl-cardiolipin synthase, encoded by g.223963.CDS.2149 or g.223963.CDS.1608.
- 2 Phosphatidylglycerol (ditetradecanoyl, n-C14:0) <=> cardiolipin (tetratetradecanoyl, n-C14:0) + Glycerol in the cytosol. myristoyl-cardiolipin synthase, encoded by g.223963.CDS.1608 or g.223963.CDS.2149.
- 2 Phosphatidylglycerol (dihexadecanoyl, n-C16:0) <=> cardiolipin (tetrahexadecanoyl, n-C16:0) + Glycerol in the cytosol. palmitoyl-cardiolipin synthase, encoded by g.223963.CDS.2149 or g.223963.CDS.1608.
- 2 Phosphatidylglycerol (dioctadecanoyl, n-C18:0) <=> cardiolipin (tetraoctadecanoyl, n-C18:0) + Glycerol in the cytosol. stearoyl-cardiolipin synthase, encoded by g.223963.CDS.1608 or g.223963.CDS.2149.
- 2 Phosphatidylglycerol (12-methyl-tetradecanoyl, anteiso-C15) <=> cardiolipin (12-methyl-tetradecanoyl, anteiso-C15) + Glycerol in the cytosol. anteisopentadecanoyl-cardiolipin synthase, encoded by g.223963.CDS.2149 or g.223963.CDS.1608.
- 2 Phosphatidylglycerol (14-methyl-hexadecanoyl, anteiso-C17) <=> cardiolipin (14-methyl-hexadecanoyl, anteiso-C17) + Glycerol in the cytosol. anteisoheptadecanoyl-cardiolipin synthase, encoded by g.223963.CDS.1608 or g.223963.CDS.2149.
- 2 Phosphatidylglycerol (12-methyltridecanoyl, iso-C14) <=> cardiolipin (12-methyl-tridecanoyl, iso-C14) + Glycerol in the cytosol. isotetradecanoyl-cardiolipin synthase, encoded by g.223963.CDS.2149 or g.223963.CDS.1608.
- 2 Phosphatidylglycerol (13-methyltetradecanoyl, iso-C15) <=> cardiolipin (13-methyl-tetradecanoyl, iso-C15) + Glycerol in the cytosol. isopentadecanoyl-cardiolipin synthase, encoded by g.223963.CDS.1608 or g.223963.CDS.2149.
- 2 Phosphatidylglycerol (14-methylpentadecanoyl, iso-C16) <=> cardiolipin (14-methyl-pentadecanoyl, iso-C16) + Glycerol in the cytosol. isohexadecanoyl-cardiolipin synthase, encoded by g.223963.CDS.1608 or g.223963.CDS.2149.
- Glycerol + NAD+ => glycerone + H+ + NADH in the cytosol. Glycerol dehydrogenase (EC 1.1.1.6), encoded by g.223963.CDS.1450 or g.223963.CDS.1450.
- CDP-1,2-diisoheptadecanoylglycerol (15-methyl-hexadecanoyl, iso-C17) + L-serine => CMP + H+ + Phosphatidylserine (15-methyl-hexadecanoyl, iso-C17) in the cytosol. isoheptadecanoyl-CDPdiacylglycerol-serine O-phosphatidyltransferase, encoded by unknown gene.
- H+ + Phosphatidylserine (15-methyl-hexadecanoyl, iso-C17) => CO2 + Phosphatidylethanolamine (15-methyl-hexadecanoyl, iso-C17) in the cytosol. isoheptadecanoyl-phosphatidylserine decarboxylase, encoded by unknown gene.
- Glycerol 3-phosphate + fa11coa, Iso-C17:0 CoA Isoheptadecanoyl-CoA => 1-isoheptadecanoyl-sn-glycerol 3-phosphate (15-methyl-hexadecanoyl, iso-C17) + CoA in the cytosol. isoheptadecanoyl-glycerol-3-phosphate O-acyltransferase, encoded by unknown gene.
- 1-anteisoheptadecanoyl-sn-glycerol 3-phosphate (14-methyl-hexadecanoyl, anteiso-C17) + fa12coa,Anteiso-C17:0 CoA Anteisoheptadecanoyl-CoA => CoA + 1,2-dianteisoheptadecanoyl-sn-glycerol 3-phosphate (14-methyl-hexadecanoyl, anteiso-C17) in the cytosol. anteisoheptadecanoyl-1-acylglycerol-3-phosphate O-acyltransferase, encoded by unknown gene.
- CTP + H+ + 1,2-dianteisoheptadecanoyl-sn-glycerol 3-phosphate (14-methyl-hexadecanoyl, anteiso-C17) => CDP-1,2-dianteisoheptadecanoylglycerol (14-methyl-hexadecanoyl, anteiso-C17) + Diphosphate in the cytosol. anteisoheptadecanoyl-phosphatidate cytidylyltransferase, encoded by g.223963.CDS.1923.
- CDP-1,2-dianteisoheptadecanoylglycerol (14-methyl-hexadecanoyl, anteiso-C17) + Glycerol 3-phosphate => CMP + H+ + Phosphatidylglycerophosphate (14-methyl-hexadecanoyl, anteiso-C17) in the cytosol. anteisoheptadecanoyl-CDPdiacylglycerolsn-glycerol-3-phosphate 3-phosphatidyltransferase, encoded by g.223963.CDS.2053 or g.223963.CDS.1363.
- H2O + Phosphatidylglycerophosphate (14-methyl-hexadecanoyl, anteiso-C17) => Phosphatidylglycerol (14-methyl-hexadecanoyl, anteiso-C17) + phosphate in the cytosol. anteisoheptadecanoyl-Phosphatidylglycerophosphate phosphohydrolase, encoded by unknown gene.
- CDP-1,2-dianteisoheptadecanoylglycerol (14-methyl-hexadecanoyl, anteiso-C17) + L-serine => CMP + H+ + Phosphatidylserine (14-methyl-hexadecanoyl, anteiso-C17) in the cytosol. anteisoheptadecanoyl-CDPdiacylglycerol-serine O-phosphatidyltransferase, encoded by unknown gene.
- H+ + Phosphatidylserine (14-methyl-hexadecanoyl, anteiso-C17) => CO2 + Phosphatidylethanolamine (14-methyl-hexadecanoyl, anteiso-C17) in the cytosol. anteisoheptadecanoyl-phosphatidylserine decarboxylase, encoded by unknown gene.
- fa12coa,Anteiso-C17:0 CoA Anteisoheptadecanoyl-CoA + Glycerol 3-phosphate => 1-anteisoheptadecanoyl-sn-glycerol 3-phosphate (14-methyl-hexadecanoyl, anteiso-C17) + CoA in the cytosol. anteisoheptadecanoyl-glycerol-3-phosphate O-acyltransferase, encoded by unknown gene.
- ATP + Choline => ADP + choline phosphate(1-) + H+ in the cytosol. Choline Kinase (EC 2.7.1.32), encoded by g.223963.CDS.1946.
- CTP + H+ + 1,2-didodecanoyl-sn-glycerol 3-phosphate => CDP-1,2-didodecanoylglycerol + Diphosphate in the cytosol. CDP-diacylglycerol synthetase (n-C12:0) (EC 2.7.7.41), encoded by g.223963.CDS.1923.
- CDP-1,2-didodecanoylglycerol + Glycerol 3-phosphate => CMP + H+ + Phosphatidylglycerophosphate (didodecanoyl, n-C12:0) in the cytosol. Phosphatidylglycerol synthase (n-C12:0) (EC 2.7.8.5), encoded by g.223963.CDS.2053 or g.223963.CDS.1363.
- CDP-1,2-didodecanoylglycerol + L-serine => CMP + H+ + phosphatidylserine (didodecanoyl, n-C12:0) in the cytosol. Phosphatidylserine syntase (n-C12:0) (EC 2.7.8.8), no gene assigned.
- H+ + phosphatidylserine (didodecanoyl, n-C12:0) => CO2 + phosphatidylethanolamine (didodecanoyl, n-C12:0) in the cytosol. Phosphatidylserine decarboxylase (n-C12:0) (EC 4.1.1.65), no gene assigned.
- CTP + H+ + 1,2-ditetradecanoyl-sn-glycerol 3-phosphate => CDP-1,2-ditetradecanoylglycerol + Diphosphate in the cytosol. CDP-diacylglycerol synthetase (n-C14:0) (EC 2.7.7.41), encoded by g.223963.CDS.1923.
- CDP-1,2-ditetradecanoylglycerol + Glycerol 3-phosphate => CMP + H+ + Phosphatidylglycerophosphate (ditetradecanoyl, n-C14:0) in the cytosol. Phosphatidylglycerol synthase (n-C14:0), encoded by g.223963.CDS.1363 or g.223963.CDS.2053.
- CDP-1,2-ditetradecanoylglycerol + L-serine => CMP + H+ + phosphatidylserine (ditetradecanoyl, n-C14:0) in the cytosol. Phosphatidylserine syntase (n-C14:0), no gene assigned.
- H+ + phosphatidylserine (ditetradecanoyl, n-C14:0) => CO2 + phosphatidylethanolamine (ditetradecanoyl, n-C14:0) in the cytosol. Phosphatidylserine decarboxylase (n-C14:0), no gene assigned.
- CTP + H+ + 1,2-ditetradec-7-enoyl-sn-glycerol 3-phosphate => CDP-1,2-ditetradec-7-enoylglycerol + Diphosphate in the cytosol. CDP-diacylglycerol synthetase (n-C14:1) (EC 2.7.7.41), encoded by g.223963.CDS.1923.
- CDP-1,2-ditetradec-7-enoylglycerol + Glycerol 3-phosphate => CMP + H+ + Phosphatidylglycerophosphate (ditetradec-7-enoyl, n-C14:1) in the cytosol. Phosphatidylglycerol synthase (n-C14:1), encoded by g.223963.CDS.1363 or g.223963.CDS.2053.
- CTP + H+ + 1,2-dihexadecanoyl-sn-glycerol 3-phosphate => CDP-1,2-dihexadecanoylglycerol + Diphosphate in the cytosol. CDP-diacylglycerol synthetase (n-C16:0) (EC 2.7.7.41), encoded by g.223963.CDS.1923.
- CDP-1,2-dihexadecanoylglycerol + Glycerol 3-phosphate => CMP + H+ + Phosphatidylglycerophosphate (dihexadecanoyl, n-C16:0) in the cytosol. Phosphatidylglycerol synthase (n-C16:0) (EC 2.7.8.5), encoded by g.223963.CDS.1363 or g.223963.CDS.2053.
- CDP-1,2-dihexadecanoylglycerol + L-serine => CMP + H+ + phosphatidylserine (dihexadecanoyl, n-C16:0) in the cytosol. Phosphatidylserine syntase (n-C16:0) (EC 2.7.8.8), no gene assigned.
- H+ + phosphatidylserine (dihexadecanoyl, n-C16:0) => CO2 + phosphatidylethanolamine (dihexadecanoyl, n-C16:0) in the cytosol. Phosphatidylserine decarboxylase (n-C16:0) (EC 4.1.1.65), no gene assigned.
- CTP + H+ + 1,2-dihexadec-9-enoyl-sn-glycerol 3-phosphate => CDP-1,2-dihexadec-9-enoylglycerol + Diphosphate in the cytosol. CDP-diacylglycerol synthetase (n-C16:1) (EC 2.7.7.41), encoded by g.223963.CDS.1923.
- CDP-1,2-dihexadec-9-enoylglycerol + Glycerol 3-phosphate => CMP + H+ + Phosphatidylglycerophosphate (dihexadec-9-enoyl, n-C16:1) in the cytosol. Phosphatidylglycerol synthase (n-C16:1) (EC 2.7.8.5), encoded by g.223963.CDS.1363 or g.223963.CDS.2053.
- CTP + H+ + 1,2-dioctadec-11-enoyl-sn-glycerol 3-phosphate => CDP-1,2-dioctadec-11-enoylglycerol + Diphosphate in the cytosol. CDP-diacylglycerol synthetase (n-C18:1) (EC 2.7.7.41), encoded by g.223963.CDS.1923.
- CDP-1,2-dioctadec-11-enoylglycerol + Glycerol 3-phosphate => CMP + H+ + Phosphatidylglycerophosphate (dioctadec-11-enoyl, n-C18:1) in the cytosol. Phosphatidylglycerol synthase (n-C18:1) (EC 2.7.8.5), encoded by g.223963.CDS.1363 or g.223963.CDS.2053.
- CDP-1,2-dioctadec-11-enoylglycerol + L-serine => CMP + H+ + phosphatidylserine (dioctadec-11-enoyl, n-C18:1) in the cytosol. Phosphatidylserine syntase (n-C18:1) (EC 2.7.8.8), no gene assigned.
- H+ + phosphatidylserine (dioctadec-11-enoyl, n-C18:1) => CO2 + phosphatidylethanolamine (dioctadec-11-enoyl, n-C18:1) in the cytosol. Phosphatidylserine decarboxylase (n-C18:1) (EC 4.1.1.65), no gene assigned.
- CTP + H+ + 1,2-dianteisopentadecanoyl-sn-glycerol 3-phosphate (12-methyl-tetradecanoyl, anteiso-C15) => CDP-1,2-dianteisopentadecanoylglycerol (12-methyl-tetradecanoyl, anteiso-C15) + Diphosphate in the cytosol. anteisopentadecanoyl-phosphatidate cytidylyltransferase, encoded by g.223963.CDS.1923.
- CDP-1,2-dianteisopentadecanoylglycerol (12-methyl-tetradecanoyl, anteiso-C15) + Glycerol 3-phosphate => CMP + H+ + Phosphatidylglycerophosphate (12-methyl-tetradecanoyl, anteiso-C15) in the cytosol. anteisopentadecanoyl-CDPdiacylglycerolsn-glycerol-3-phosphate 3-phosphatidyltransferase, encoded by g.223963.CDS.2053 or g.223963.CDS.1363.
- CTP + H+ + 1,2-diisotetradecanoyl-sn-glycerol 3-phosphate (12-methyl-tridecanoyl, iso-C14) => CDP-1,2-diisotetradecanoylglycerol (12-methyl-tridecanoyl, iso-C14) + Diphosphate in the cytosol. isotetradecanoyl-phosphatidate cytidylyltransferase, encoded by g.223963.CDS.1923.
- CDP-1,2-diisotetradecanoylglycerol (12-methyl-tridecanoyl, iso-C14) + Glycerol 3-phosphate => CMP + H+ + Phosphatidylglycerophosphate (12-methyltridecanoyl, iso-C14) in the cytosol. isotetradecanoyl-CDPdiacylglycerolsn-glycerol-3-phosphate 3-phosphatidyltransferase, encoded by g.223963.CDS.1363 or g.223963.CDS.2053.
- CTP + H+ + 1,2-diisopentadecanoyl-sn-glycerol 3-phosphate (13-methyl-tetradecanoyl, iso-C15) => CDP-1,2-diisopentadecanoylglycerol (13-methyl-tetradecanoyl, iso-C15) + Diphosphate in the cytosol. isopentadecanoyl-phosphatidate cytidylyltransferase, encoded by g.223963.CDS.1923.
- CDP-1,2-diisopentadecanoylglycerol (13-methyl-tetradecanoyl, iso-C15) + Glycerol 3-phosphate => CMP + H+ + Phosphatidylglycerophosphate (13-methyltetradecanoyl, iso-C15) in the cytosol. isopentadecanoyl-CDPdiacylglycerolsn-glycerol-3-phosphate 3-phosphatidyltransferase, encoded by g.223963.CDS.2053 or g.223963.CDS.1363.
- CTP + H+ + 1,2-diisohexadecanoyl-sn-glycerol 3-phosphate (14-methyl-pentadecanoyl, iso-C16) => CDP-1,2-diisohexadecanoylglycerol (14-methyl-pentadecanoyl, iso-C16) + Diphosphate in the cytosol. isohexadecanoyl-phosphatidate cytidylyltransferase, encoded by g.223963.CDS.1923.
- CDP-1,2-diisohexadecanoylglycerol (14-methyl-pentadecanoyl, iso-C16) + Glycerol 3-phosphate => CMP + H+ + Phosphatidylglycerophosphate (14-methylpentadecanoyl, iso-C16) in the cytosol. isohexadecanoyl-CDPdiacylglycerolsn-glycerol-3-phosphate 3-phosphatidyltransferase, encoded by g.223963.CDS.2053 or g.223963.CDS.1363.
- Glycerol 3-phosphate + Octadecanoyl-ACP (n-C18:0ACP) => 1-octadecanoyl-sn-glycerol 3-phosphate + acyl carrier protein in the cytosol. glycerol-3-phosphate acyltransferase (C18:0) (EC 2.3.1.15), no gene assigned.
- 1-octadecanoyl-sn-glycerol 3-phosphate + Octadecanoyl-ACP (n-C18:0ACP) => acyl carrier protein + 1,2-dioctadecanoyl-sn-glycerol 3-phosphate in the cytosol. 1-octadecanoyl-sn-glycerol 3-phosphate O-acyltransferase (n-C18:0) (EC 2.3.1.51), no gene assigned.
- CTP + H+ + 1,2-dioctadecanoyl-sn-glycerol 3-phosphate => CDP-1,2-dioctadecanoylglycerol + Diphosphate in the cytosol. CDP-diacylglycerol synthetase (n-C18:0) (EC 2.7.7.41), encoded by g.223963.CDS.1923.
- CDP-1,2-dioctadecanoylglycerol + Glycerol 3-phosphate => CMP + H+ + Phosphatidylglycerophosphate (dioctadecanoyl, n-C18:0) in the cytosol. Phosphatidylglycerol synthase (n-C18:0) (EC 2.7.8.5), encoded by g.223963.CDS.1363 or g.223963.CDS.2053.
- H2O + Phosphatidylglycerophosphate (dioctadecanoyl, n-C18:0) => Phosphatidylglycerol (dioctadecanoyl, n-C18:0) + phosphate in the cytosol. phosphatidylglycerol phosphate phosphatase (n-C18:0) (EC 3.1.3.27), no gene assigned.
- CDP-1,2-dioctadecanoylglycerol + L-serine => CMP + H+ + phosphatidylserine (dioctadecanoyl, n-C18:0) in the cytosol. Phosphatidylserine syntase (n-C18:0) (EC 2.7.8.8), encoded by unknown gene.
- H+ + phosphatidylserine (dioctadecanoyl, n-C18:0) => CO2 + phosphatidylethanolamine (dioctadecanoyl, n-C18:0) in the cytosol. Phosphatidylserine decarboxylase (n-C18:0) (EC 4.1.1.65), encoded by unknown gene.
- Glycerol 3-phosphate + Ubiquinone-8 => Dihydroxyacetone phosphate + Ubiquinol-8 in the cytosol. glycerol-3-phosphate dehydrogenase (ubiquinone-8), encoded by g.223963.CDS.1747 and g.223963.CDS.1778.
- FAD + Glycerol 3-phosphate <=> Dihydroxyacetone phosphate + FADH2 in the cytosol. glycerol 3 phosphate dehydrogenase FAD, encoded by g.223963.CDS.1778 or g.223963.CDS.1747.
- Glycerol 3-phosphate + Menaquinone 8 => Dihydroxyacetone phosphate + Menaquinol 8 in the cytosol. glycerol-3-phosphate dehydrogenase (menaquinone-8), encoded by g.223963.CDS.1747 and g.223963.CDS.1778.
- 2-Demethylmenaquinone 8 + Glycerol 3-phosphate => 2-Demethylmenaquinol 8 + Dihydroxyacetone phosphate in the cytosol. glycerol-3-phosphate dehydrogenase (demethylmenaquinone-8) (EC 1.1.99.5), encoded by g.223963.CDS.1778 and g.223963.CDS.1747.
- Acetoacetyl-ACP + CO2 + CoA => Acetyl-CoA + H+ + Malonyl-[acyl-carrier protein] in the cytosol. Malonyl-ACP synthase, encoded by unknown gene.